Lactobacillus parabuchneri DSM 5707 = NBRC 107865 (Tjmoutinho/Lactobacillus): Fatty acid elongation
Organism: Lentilactobacillus parabuchneri DSM 5707 = NBRC 107865
13 reactions and 4 genes.
The model file names no subsystems; reactions are grouped by the subsystem or pathway that their identifiers have in BiGG, VMH, KEGG or MetaCyc, so a group may be only a fragment of its pathway.

- NAD + (S)-3-Hydroxyhexadecanoyl-CoA ⇌ NADH + H+ + 3-Oxopalmitoyl-CoA in the cytosol. (S)-3-Hydroxyhexadecanoyl-CoA:NAD+ oxidoreductase (EC 1.1.1.211, 1.1.1.35), encoded by (1423784_._5_._peg_._2380 or 1423784_._5_._peg_._384 or 1423784_._5_._peg_._532) or (1423784_._5_._peg_._2380 or 1423784_._5_._peg_._384 or 1423784_._5_._peg_._532).
- Acetyl-CoA + Myristoyl-CoA ⇌ CoA + 3-Oxopalmitoyl-CoA in the cytosol. myristoyl-CoA:acetylCoA C-myristoyltransferase (EC 2.3.1.155, 2.3.1.16), encoded by 1423784_._5_._peg_._1925.
- Acetyl-CoA + Hexanoyl-CoA ⇌ CoA + 3-Oxooctanoyl-CoA in the cytosol. Hexanoyl-CoA:acetyl-CoA C-acyltransferase (EC 2.3.1.16), encoded by 1423784_._5_._peg_._1925.
- NAD + (S)-Hydroxyoctanoyl-CoA ⇌ NADH + H+ + 3-Oxooctanoyl-CoA in the cytosol. (S)-Hydroxyoctanoyl-CoA:NAD+ oxidoreductase (EC 1.1.1.211, 1.1.1.35), encoded by (1423784_._5_._peg_._2380 or 1423784_._5_._peg_._384 or 1423784_._5_._peg_._532) or (1423784_._5_._peg_._2380 or 1423784_._5_._peg_._384 or 1423784_._5_._peg_._532).
- NAD + (S)-3-Hydroxytetradecanoyl-CoA ⇌ NADH + H+ + 3-Oxotetradecanoyl-CoA in the cytosol. (S)-3-Hydroxytetradecanoyl-CoA:NAD+ oxidoreductase (EC 1.1.1.211, 1.1.1.35), encoded by (1423784_._5_._peg_._2380 or 1423784_._5_._peg_._384 or 1423784_._5_._peg_._532) or (1423784_._5_._peg_._2380 or 1423784_._5_._peg_._384 or 1423784_._5_._peg_._532).
- Acetyl-CoA + Lauroyl-CoA ⇌ CoA + 3-Oxotetradecanoyl-CoA in the cytosol. Lauroyl-CoA:acetyl-CoA C-acyltransferase (EC 2.3.1.16), encoded by 1423784_._5_._peg_._1925.
- NAD + (S)-Hydroxydecanoyl-CoA ⇌ NADH + H+ + 3-Oxodecanoyl-CoA in the cytosol. (S)-Hydroxydecanoyl-CoA:NAD+ oxidoreductase (EC 1.1.1.211, 1.1.1.35), encoded by (1423784_._5_._peg_._2380 or 1423784_._5_._peg_._384 or 1423784_._5_._peg_._532) or (1423784_._5_._peg_._2380 or 1423784_._5_._peg_._384 or 1423784_._5_._peg_._532).
- Acetyl-CoA + Octanoyl-CoA ⇌ CoA + 3-Oxodecanoyl-CoA in the cytosol. Octanoyl-CoA:acetyl-CoA C-acyltransferase (EC 2.3.1.16), encoded by 1423784_._5_._peg_._1925.
- Acetyl-CoA + Decanoyl-CoA ⇌ CoA + 3-Oxododecanoyl-CoA in the cytosol. Decanoyl-CoA:acetyl-CoA C-acyltransferase (EC 2.3.1.16), encoded by 1423784_._5_._peg_._1925.
- NAD + (S)-3-Hydroxydodecanoyl-CoA ⇌ NADH + H+ + 3-Oxododecanoyl-CoA in the cytosol. (S)-3-Hydroxydodecanoyl-CoA:NAD+ oxidoreductase (EC 1.1.1.211, 1.1.1.35), encoded by (1423784_._5_._peg_._2380 or 1423784_._5_._peg_._384 or 1423784_._5_._peg_._532) or (1423784_._5_._peg_._2380 or 1423784_._5_._peg_._384 or 1423784_._5_._peg_._532).
- NAD + (S)-3-Hydroxyacyl-CoA ⇌ NADH + H+ + 3-Oxoacyl-CoA in the cytosol. (3S)-3-Hydroxyacyl-CoA:NAD+ oxidoreductase (EC 1.1.1.-, 1.1.1.211, 1.1.1.35), encoded by 1423784_._5_._peg_._2380 or 1423784_._5_._peg_._384 or 1423784_._5_._peg_._532.
- NAD + (S)-Hydroxyhexanoyl-CoA ⇌ NADH + H+ + 3-Oxohexanoyl-CoA in the cytosol. (S)-Hydroxyhexanoyl-CoA:NAD+ oxidoreductase (EC 1.1.1.211, 1.1.1.35), encoded by (1423784_._5_._peg_._2380 or 1423784_._5_._peg_._384 or 1423784_._5_._peg_._532) or (1423784_._5_._peg_._2380 or 1423784_._5_._peg_._384 or 1423784_._5_._peg_._532).
- Acetyl-CoA + Butyryl-CoA ⇌ CoA + 3-Oxohexanoyl-CoA in the cytosol. butanoyl-CoA:acetyl-CoA C-butanoyltransferase (EC 2.3.1.16, 2.3.1.9), encoded by 1423784_._5_._peg_._1925 or 1423784_._5_._peg_._1925.

Genes: 1423784_._5_._peg_._2380, 1423784_._5_._peg_._384, 1423784_._5_._peg_._532, 1423784_._5_._peg_._1925